One subsystem of 1235800.0 (lanl/friendlyNets), a genome-scale metabolic model of Lachnospiraceae bacterium 10-1: 4 reactions and 6 genes.
The model file names no subsystems; reactions are grouped by the subsystem or pathway that their identifiers have in BiGG, VMH, KEGG or MetaCyc, so a group may be only a fragment of its pathway.

1. D-arabino-hex-3-ulose-6-phosphate isomerase, EC 5.3.1.27
   D-arabino-6-Phospho-hex-3-ulose <=> D-fructose-6-phosphate  (cytosol)
   Genes: EOS73727.1

2. ATP:D-fructose-6-phosphate 1-phosphotransferase, EC 2.7.1.11
   D-fructose-6-phosphate + ATP => D-fructose-1,6-bisphosphate + ADP + H+  (cytosol)
   Genes: EOS75623.1 or EOS73504.1

3. D-Fructose-1,6-bisphosphate 1-phosphohydrolase, EC 3.1.3.11
   H2O + D-fructose-1,6-bisphosphate => Phosphate + D-fructose-6-phosphate  (cytosol)
   Genes: EOS77629.1

4. D-fructose-1,6-bisphosphate D-glyceraldehyde-3-phosphate-lyase (glycerone-phosphate-forming), EC 4.1.2.13
   D-fructose-1,6-bisphosphate <=> Glycerone-phosphate + Glyceraldehyde3-phosphate  (cytosol)
   Genes: EOS76305.1 or EOS73534.1

Subsystem: Methane metabolism